Cardiolipin Biosynthesis CL(10:0/12:0/18:0/18:2(9Z,11Z)) (PW178280)

Organism: Homo sapiens
Category: Metabolic

Description:
Cardiolipin (CL) is an important component of the inner mitochondrial membrane where it constitutes about 20% of the total lipid composition. It is essential for the optimal function of numerous enzymes that are involved in mitochondrial energy metabolism (Wikipedia). Cardiolipin biosynthesis occurs mainly in the mitochondria, but there also exists an alternative synthesis route for CDP-diacylglycerol that takes place in the endoplasmic reticulum. This second route may supplement this pathway. All membrane-localized enzymes are coloured dark green in the image. First, dihydroxyacetone phosphate (or glycerone phosphate) from glycolysis is used by the cytosolic enzyme glycerol-3-phosphate dehydrogenase [NAD(+)] to synthesize sn-glycerol 3-phosphate. Second, the mitochondrial outer membrane enzyme glycerol-3-phosphate acyltransferase esterifies an acyl-group to the sn-1 position of sn-glycerol 3-phosphate to form 1-acyl-sn-glycerol 3-phosphate (lysophosphatidic acid or LPA). Third, the enzyme 1-acyl-sn-glycerol-3-phosphate acyltransferase converts LPA into phosphatidic acid (PA or 1,2-diacyl-sn-glycerol 3-phosphate) by esterifying an acyl-group to the sn-2 position of the glycerol backbone. PA is then transferred to the inner mitochondrial membrane to continue cardiolipin synthesis. Fourth, magnesium-dependent phosphatidate cytidylyltransferase catalyzes the conversion of PA into CDP-diacylglycerol. Fifth, CDP-diacylglycerol--glycerol-3-phosphate 3-phosphatidyltransferase synthesizes phosphatidylglycerophosphate (PGP). Sixth, phosphatidylglycerophosphatase and protein-tyrosine phosphatase dephosphorylates PGP to form phosphatidylglycerol (PG). Last, cardiolipin synthase catalyzes the synthesis of cardiolipin by transferring a phosphatidyl group from a second CDP-diacylglycerol to PG. It requires a divalent metal cation cofactor.

References:
PMID 16678169, PMID 21173190, PMID 22409430, PMID 18238778, PMID 16460752